A KEGG organism pathway
Organism: Diachasma alloeum (Eukaryotes > Animals > Insects > Hymenoptera)
Genes are placed on KEGG's reference pathway by orthology. The organism may not use every step.

[Reaction sequence 1]
1. Glycine => 5-Aminolevulinate. Succinyl-CoA + Glycine <=> 5-Aminolevulinate + CoA + CO2 (R00830, EC 2.3.1.37). Catalysed by 5-aminolevulinate synthase: Alas (107038275).
2. 5-Aminolevulinate => Porphobilinogen. 2 5-Aminolevulinate <=> Porphobilinogen + 2 H2O (R00036, EC 4.2.1.24). Catalysed by porphobilinogen synthase: Pbgs (107038094).
3. Porphobilinogen => Hydroxymethylbilane. 4 Porphobilinogen + H2O <=> Hydroxymethylbilane + 4 Ammonia (R00084, EC 2.5.1.61). Catalysed by hydroxymethylbilane synthase: l(3)02640 (107044209).
4. Hydroxymethylbilane => Uroporphyrinogen III. Hydroxymethylbilane <=> Uroporphyrinogen III + H2O (R03165, EC 4.2.1.75). Catalysed by uroporphyrinogen-III synthase: Uros1 (107037880).
5. Uroporphyrinogen III => Coproporphyrinogen III. Uroporphyrinogen III <=> Coproporphyrinogen III + 4 CO2 (R03197, EC 4.1.1.37). Catalysed by uroporphyrinogen decarboxylase: Urod (107044714).
6. Coproporphyrinogen III => Protoporphyrinogen IX. Coproporphyrinogen III + Oxygen <=> Protoporphyrinogen IX + 2 CO2 + 2 H2O (R03220, EC 1.3.3.3). Catalysed by coproporphyrinogen III oxidase: Coprox (107043894).
7. Protoporphyrinogen IX => Protoporphyrin. Protoporphyrinogen IX + 3 Oxygen <=> Protoporphyrin + 3 Hydrogen peroxide (R03222, EC 1.3.3.4). Catalysed by protoporphyrinogen/coproporphyrinogen III oxidase: Ppox (107041432).
8. Protoporphyrin => Heme. Protoporphyrin + Fe2+ <=> Heme + 2 H+ (R00310, EC 4.98.1.1). Catalysed by protoporphyrin/coproporphyrin ferrochelatase: FeCH (107041228).

[Reaction sequence 2]
1. IMP => N6-(1,2-Dicarboxyethyl)-AMP. GTP + IMP + L-Aspartate <=> GDP + Orthophosphate + N6-(1,2-Dicarboxyethyl)-AMP (R01135, EC 6.3.4.4). Catalysed by adenylosuccinate synthase: Adss (107041954).
2. N6-(1,2-Dicarboxyethyl)-AMP => AMP. N6-(1,2-Dicarboxyethyl)-AMP <=> Fumarate + AMP (R01083, EC 4.3.2.2). Catalysed by adenylosuccinate lyase: Adsl (107044886).
3. AMP => ADP. ATP + AMP <=> 2 ADP (R00127, EC 2.7.4.3). Catalysed by adenylate kinase: 107035541, Ak2 (107036773), Ak1 (107038602), 107043780; adenylate kinase: Ak6 (107046409). Alternatively: Nucleoside triphosphate + AMP <=> NDP + ADP (R00333, EC 2.7.4.10). Catalysed by nucleoside-triphosphate--adenylate kinase: Ak3 (107046277).
4. ADP => ATP. ATP + NDP <=> ADP + Nucleoside triphosphate (R00331, EC 2.7.4.6). Catalysed by nucleoside-diphosphate kinase: 107035645, nmdyn-D7 (107037298), awd (107047439).

[Reaction sequence 3]
1. UMP <=> UDP. ATP + UMP <=> ADP + UDP (R00158, EC 2.7.4.14). Catalysed by UMP-CMP kinase: Dak1 (107048415).
2. UDP <=> UTP. ATP + UDP <=> ADP + UTP (R00156, EC 2.7.4.6). Catalysed by nucleoside-diphosphate kinase: 107035645, nmdyn-D7, awd.
3. UTP => CTP. ATP + UTP + Ammonia <=> ADP + Orthophosphate + CTP (R00571, EC 6.3.4.2). Catalysed by CTP synthase: Ctps (107039915). Alternatively: ATP + UTP + L-Glutamine + H2O <=> ADP + Orthophosphate + CTP + L-Glutamate (R00573, EC 6.3.4.2). Catalysed by CTP synthase: Ctps.
4. CTP <=> CDP. ATP + CDP <=> ADP + CTP (R00570, EC 2.7.4.6). Catalysed by nucleoside-diphosphate kinase: 107035645, nmdyn-D7, awd.

[Reaction sequence 4]
1. Tetrahydrofolate => 5,10-Methylenetetrahydrofolate. 5,10-Methylenetetrahydrofolate + Glycine + H2O <=> Tetrahydrofolate + L-Serine (R00945, EC 2.1.2.1). Catalysed by glycine hydroxymethyltransferase: Shmt (107045157).
2. 5,10-Methylenetetrahydrofolate <=> 5,10-Methenyltetrahydrofolate. 5,10-Methylenetetrahydrofolate + NADP+ <=> 5,10-Methenyltetrahydrofolate + NADPH (R01220, EC 1.5.1.5). Catalysed by methylenetetrahydrofolate dehydrogenase (NADP+) / methenyltetrahydrofolate cyclohydrolase / formyltetrahydrofolate synthetase: pug (107037338). Alternatively: 5,10-Methylenetetrahydrofolate + NAD+ <=> 5,10-Methenyltetrahydrofolate + NADH (R01218, EC 1.5.1.15). Catalysed by methylenetetrahydrofolate dehydrogenase(NAD+) / 5,10-methenyltetrahydrofolate cyclohydrolase: Nmdmc (107040954).
3. 5,10-Methenyltetrahydrofolate <=> 10-Formyltetrahydrofolate. 5,10-Methenyltetrahydrofolate + H2O <=> 10-Formyltetrahydrofolate + H+ (R01655, EC 3.5.4.9). Catalysed by methylenetetrahydrofolate dehydrogenase (NADP+) / methenyltetrahydrofolate cyclohydrolase / formyltetrahydrofolate synthetase: pug; methylenetetrahydrofolate dehydrogenase(NAD+) / 5,10-methenyltetrahydrofolate cyclohydrolase: Nmdmc.
4. 10-Formyltetrahydrofolate => Tetrahydrofolate. Tetrahydrofolate + Formate + ATP <=> ADP + Orthophosphate + 10-Formyltetrahydrofolate (R00943, EC 6.3.4.3). Catalysed by methylenetetrahydrofolate dehydrogenase (NADP+) / methenyltetrahydrofolate cyclohydrolase / formyltetrahydrofolate synthetase: pug.

[Reaction sequence 5]
1. Pantothenate => D-4'-Phosphopantothenate. ATP + Pantothenate <=> ADP + D-4'-Phosphopantothenate (R03018, EC 2.7.1.33). Catalysed by type II pantothenate kinase: fbl (107042563).
2. D-4'-Phosphopantothenate => (R)-4'-Phosphopantothenoyl-L-cysteine. ATP + D-4'-Phosphopantothenate + L-Cysteine <=> AMP + Diphosphate + (R)-4'-Phosphopantothenoyl-L-cysteine (R04230, EC 6.3.2.51). Catalysed by phosphopantothenate---cysteine ligase (ATP): Ppcs (107046331).
3. (R)-4'-Phosphopantothenoyl-L-cysteine => Pantetheine 4'-phosphate. (R)-4'-Phosphopantothenoyl-L-cysteine <=> Pantetheine 4'-phosphate + CO2 (R03269, EC 4.1.1.36). Catalysed by phosphopantothenoylcysteine decarboxylase: Ppcdc (107037369).
4. Pantetheine 4'-phosphate => Dephospho-CoA. ATP + Pantetheine 4'-phosphate <=> Diphosphate + Dephospho-CoA (R03035, EC 2.7.7.3). Catalysed by phosphopantetheine adenylyltransferase / dephospho-CoA kinase: Ppat-Dpck (107040914).
5. Dephospho-CoA => CoA. ATP + Dephospho-CoA <=> ADP + CoA (R00130, EC 2.7.1.24). Catalysed by phosphopantetheine adenylyltransferase / dephospho-CoA kinase: Ppat-Dpck.

[Reaction sequence 6]
1. GTP => (8S)-3',8-Cyclo-7,8-dihydroguanosine 5'-triphosphate. GTP + S-Adenosyl-L-methionine + Reduced acceptor <=> (8S)-3',8-Cyclo-7,8-dihydroguanosine 5'-triphosphate + 5'-Deoxyadenosine + L-Methionine + Acceptor (R09394, EC 4.1.99.22). Catalysed by GTP 3',8-cyclase / cyclic pyranopterin monophosphate synthase: Mocs1 (107038822).
2. (8S)-3',8-Cyclo-7,8-dihydroguanosine 5'-triphosphate => Precursor Z. (8S)-3',8-Cyclo-7,8-dihydroguanosine 5'-triphosphate + H2O <=> Precursor Z + Diphosphate (R11372, EC 4.6.1.17). Catalysed by GTP 3',8-cyclase / cyclic pyranopterin monophosphate synthase: Mocs1.
3. Precursor Z => Molybdopterin. Precursor Z + 2 Thiocarboxy-[sulfur-carrier protein] <=> Molybdopterin + 2 Sulfur-carrier protein (R09395, EC 2.8.1.12). Catalysed by molybdopterin synthase catalytic subunit: Mocs2B (107043255).
4. Molybdopterin => Adenylated molybdopterin. ATP + Molybdopterin <=> Diphosphate + Adenylated molybdopterin (R09726, EC 2.7.7.75). Catalysed by gephyrin: cin (107036295).
5. Adenylated molybdopterin => Molybdoenzyme molybdenum cofactor. Adenylated molybdopterin + Molybdate <=> Molybdoenzyme molybdenum cofactor + AMP + H2O (R09735, EC 2.10.1.1). Catalysed by gephyrin: cin.

[Reaction sequence 7]
1. Octanoyl-[acp] => [Glycine cleavage system H]-N6-octanoyl-L-lysine. Octanoyl-[acp] + Glycine cleavage system H <=> [Glycine cleavage system H]-N6-octanoyl-L-lysine + Acyl-carrier protein (R12428, EC 2.3.1.181). Catalysed by lipoyl(octanoyl) transferase 2: Lipt2 (107035497).
2. [Glycine cleavage system H]-N6-octanoyl-L-lysine => Dihydrolipoylprotein. [Glycine cleavage system H]-N6-octanoyl-L-lysine + [Fe-S] cluster scaffold protein carrying a [4Fe-4S]2+ cluster + 2 S-Adenosyl-L-methionine + 2 Reduced [2Fe-2S] ferredoxin + 8 H+ <=> Dihydrolipoylprotein + [Fe-S] cluster scaffold protein + 2 Hydrogen sulfide + 4 Fe2+ + 2 L-Methionine + 2 5'-Deoxyadenosine + 2 Oxidized [2Fe-2S] ferredoxin (R12424, EC 2.8.1.8). Catalysed by lipoyl synthase: Las (107047871).
3. Dihydrolipoylprotein => Enzyme N6-(dihydrolipoyl)lysine. Dihydrolipoylprotein + Lipoyl-carrier protein E2 <=> Glycine cleavage system H + Enzyme N6-(dihydrolipoyl)lysine (R12432, EC 2.3.1.204). Catalysed by lipoyltransferase 1: Lipt1 (107044325).

[Reaction sequence 8]
1. L-Glutamate => gamma-L-Glutamyl-L-cysteine. ATP + L-Glutamate + L-Cysteine <=> ADP + Orthophosphate + gamma-L-Glutamyl-L-cysteine (R00894, EC 6.3.2.2). Catalysed by glutamate---cysteine ligase catalytic subunit: Gclc (107042614); glutamate---cysteine ligase regulatory subunit: Gclm (107038742).
2. gamma-L-Glutamyl-L-cysteine => Glutathione. ATP + gamma-L-Glutamyl-L-cysteine + Glycine <=> ADP + Orthophosphate + Glutathione (R00497, EC 6.3.2.3). Catalysed by glutathione synthase: 107041283, 107048170.

[Reaction sequence 9 (genes listed for only part of it)]
1. 4-Hydroxybenzoate + all-trans-Polyprenyl diphosphate => 4-Hydroxy-3-polyprenylbenzoate. all-trans-Polyprenyl diphosphate + 4-Hydroxybenzoate <=> 4-Hydroxy-3-polyprenylbenzoate + Diphosphate (R05000, EC 2.5.1.39). Catalysed by 4-hydroxybenzoate polyprenyltransferase: Coq2 (107048414).
2. 4-Hydroxy-3-polyprenylbenzoate => 3,4-Dihydroxy-5-polyprenylbenzoate. 4-Hydroxy-3-polyprenylbenzoate + 2 Reduced [2Fe-2S] ferredoxin + Oxygen + 2 H+ <=> 3,4-Dihydroxy-5-polyprenylbenzoate + 2 Oxidized [2Fe-2S] ferredoxin + H2O (R08770, EC 1.14.15.45). Catalysed by 4-hydroxy-3-polyprenylbenzoate 5-hydroxylase / 2-methoxy-6-polyprenylphenol 4-hydroxylase: 107041716, 107043164.
3. 3,4-Dihydroxy-5-polyprenylbenzoate => 3-Methoxy-4-hydroxy-5-polyprenylbenzoate. 3,4-Dihydroxy-5-polyprenylbenzoate + S-Adenosyl-L-methionine <=> 3-Methoxy-4-hydroxy-5-polyprenylbenzoate + S-Adenosyl-L-homocysteine (R08771, EC 2.1.1.114). Catalysed by polyprenyldihydroxybenzoate methyltransferase / 3-demethylubiquinol 3-O-methyltransferase: Coq3 (107037176).
4. 3-Methoxy-4-hydroxy-5-polyprenylbenzoate => 2-Polyprenyl-6-methoxyphenol. Reaction R08772. No gene is listed for this step.
5. 2-Polyprenyl-6-methoxyphenol => 2-Methoxy-6-all-trans-polyprenyl-1,4-benzoquinol. 2-Polyprenyl-6-methoxyphenol + 2 Reduced [2Fe-2S] ferredoxin + Oxygen + 2 H+ <=> 2-Methoxy-6-all-trans-polyprenyl-1,4-benzoquinol + 2 Oxidized [2Fe-2S] ferredoxin + H2O (R13426, EC 1.14.15.46). Catalysed by 4-hydroxy-3-polyprenylbenzoate 5-hydroxylase / 2-methoxy-6-polyprenylphenol 4-hydroxylase: 107041716, 107043164.
6. 2-Methoxy-6-all-trans-polyprenyl-1,4-benzoquinol => 5-Methoxy-2-methyl-3-(all-trans-polyprenyl)benzene-1,4-diol. S-Adenosyl-L-methionine + 2-Methoxy-6-all-trans-polyprenyl-1,4-benzoquinol <=> S-Adenosyl-L-homocysteine + 5-Methoxy-2-methyl-3-(all-trans-polyprenyl)benzene-1,4-diol (R09737, EC 2.1.1.201). Catalysed by 2-methoxy-6-polyprenyl-1,4-benzoquinol methylase: Coq5 (107043883).
7. 5-Methoxy-2-methyl-3-(all-trans-polyprenyl)benzene-1,4-diol => 2-Polyprenyl-3-methyl-6-methoxy-1,4-benzoquinone. Reaction R13456. No gene is listed for this step.
8. 2-Polyprenyl-3-methyl-6-methoxy-1,4-benzoquinone => 2-Polyprenyl-3-methyl-5-hydroxy-6-methoxy-1,4-benzoquinone. 2-Polyprenyl-3-methyl-6-methoxy-1,4-benzoquinone + NADH + Oxygen <=> 2-Polyprenyl-3-methyl-5-hydroxy-6-methoxy-1,4-benzoquinone + NAD+ + H2O (R13408, EC 1.14.13.253). Catalysed by 3-demethoxyubiquinone 3-hydroxylase (NADH): Coq7 (107045461).
9. 2-Polyprenyl-3-methyl-5-hydroxy-6-methoxy-1,4-benzoquinone => Ubiquinone. 2-Polyprenyl-3-methyl-5-hydroxy-6-methoxy-1,4-benzoquinone + S-Adenosyl-L-methionine <=> Ubiquinone + S-Adenosyl-L-homocysteine (R08781, EC 2.1.1.64). Catalysed by polyprenyldihydroxybenzoate methyltransferase / 3-demethylubiquinol 3-O-methyltransferase: Coq3.

[Reaction sequence 10 (genes listed for only part of it)]
1. D-Glucose 1-phosphate => UDP-glucose. UTP + D-Glucose 1-phosphate <=> Diphosphate + UDP-glucose (R00289, EC 2.7.7.9). Catalysed by UTP--glucose-1-phosphate uridylyltransferase: UGP (107042465).
2. UDP-glucose => UDP-glucuronate. UDP-glucose + H2O + 2 NAD+ <=> UDP-glucuronate + 2 NADH + 2 H+ (R00286, EC 1.1.1.22). Catalysed by UDPglucose 6-dehydrogenase: sgl (107048068).
3. UDP-glucuronate => beta-D-Glucuronoside. UDP-glucuronate + ROH <=> UDP + beta-D-Glucuronoside (R01383, EC 2.4.1.17). Catalysed by glucuronosyltransferase: 107036479, 107037062, 107037063, 107037067, 107038579, 107038580, 107038600, 107038627, 107044539, 107044577, 107044578, 107046520, 107047196, 107047835, 107047994, 107047995.
4. beta-D-Glucuronoside => D-Glucuronate. H2O + beta-D-Glucuronoside <=> D-Glucuronate + Alcohol (R01478, EC 3.2.1.31). Catalysed by beta-glucuronidase: 107037424.
5. D-Glucuronate => L-Gulonate. L-Gulonate + NADP+ <=> D-Glucuronate + NADPH + H+ (R01481, EC 1.1.1.2). Catalysed by alcohol dehydrogenase (NADP+): 107036035, 107042989, 107044346.
6. L-Gulonate => L-Gulono-1,4-lactone. L-Gulono-1,4-lactone + H2O <=> L-Gulonate (R02933, EC 3.1.1.17). Catalysed by gluconolactonase: 107036556, 107040552, 107040553.
7. L-Gulono-1,4-lactone => Ascorbate. Reaction R03184 then R00647 or R10053. No gene is listed for this step.

[Reaction sequence 11]
1. L-Glutamine => Carbamoyl phosphate. 2 ATP + L-Glutamine + HCO3- + H2O <=> 2 ADP + Orthophosphate + L-Glutamate + Carbamoyl phosphate (R00575, EC 6.3.5.5). Catalysed by carbamoyl-phosphate synthase / aspartate carbamoyltransferase / dihydroorotase: rudimentary (107043801).
2. Carbamoyl phosphate => N-Carbamoyl-L-aspartate. Carbamoyl phosphate + L-Aspartate <=> Orthophosphate + N-Carbamoyl-L-aspartate (R01397, EC 2.1.3.2). Catalysed by carbamoyl-phosphate synthase / aspartate carbamoyltransferase / dihydroorotase: rudimentary.
3. N-Carbamoyl-L-aspartate => (S)-Dihydroorotate. (S)-Dihydroorotate + H2O <=> N-Carbamoyl-L-aspartate (R01993, EC 3.5.2.3). Catalysed by carbamoyl-phosphate synthase / aspartate carbamoyltransferase / dihydroorotase: rudimentary.
4. (S)-Dihydroorotate => Orotate. (S)-Dihydroorotate + Quinone <=> Orotate + Hydroquinone (R01868, EC 1.3.5.2). Catalysed by dihydroorotate dehydrogenase: Dhod (107035889).
5. Orotate + 5-Phospho-alpha-D-ribose 1-diphosphate => Orotidine 5'-phosphate. Orotidine 5'-phosphate + Diphosphate <=> Orotate + 5-Phospho-alpha-D-ribose 1-diphosphate (R01870, EC 2.4.2.10). Catalysed by uridine monophosphate synthetase: r-l (107036792).
6. Orotidine 5'-phosphate => UMP. Orotidine 5'-phosphate <=> UMP + CO2 (R00965, EC 4.1.1.23). Catalysed by uridine monophosphate synthetase: r-l.

[Reaction sequence 12 (genes listed for only part of it)]
1. L-Glutamyl-tRNA(Glu) => (S)-4-Amino-5-oxopentanoate. Reaction R04109. No gene is listed for this step.
2. (S)-4-Amino-5-oxopentanoate => 5-Aminolevulinate. Reaction R02272. No gene is listed for this step.
3. 5-Aminolevulinate => Porphobilinogen. Reaction R00036 (Pbgs), as in step 2 of reaction sequence 1.
4. Porphobilinogen => Hydroxymethylbilane. Reaction R00084 (l(3)02640), as in step 3 of reaction sequence 1.
5. Hydroxymethylbilane => Uroporphyrinogen III. Reaction R03165 (Uros1), as in step 4 of reaction sequence 1.
6. Uroporphyrinogen III => Coproporphyrinogen III. Reaction R03197 (Urod), as in step 5 of reaction sequence 1.
7. Coproporphyrinogen III => Coproporphyrin III. Coproporphyrinogen III + 3 Oxygen <=> Coproporphyrin III + 3 Hydrogen peroxide (R04178, EC 1.3.3.15). Catalysed by protoporphyrinogen/coproporphyrinogen III oxidase: Ppox.
8. Coproporphyrin III => Fe-coproporphyrin III. Fe-coproporphyrin III + 2 H+ <=> Coproporphyrin III + Fe2+ (R11329, EC 4.99.1.9). Catalysed by protoporphyrin/coproporphyrin ferrochelatase: FeCH.
9. Fe-coproporphyrin III => Heme. Reaction R11522. No gene is listed for this step.

[Reaction sequence 13]
1. Octanoyl-[acp] => [Lipoyl-carrier protein E2]-N6-octanoyl-L-lysine. Octanoyl-[acp] + Lipoyl-carrier protein E2 <=> [Lipoyl-carrier protein E2]-N6-octanoyl-L-lysine + Acyl-carrier protein (R12427, EC 2.3.1.181). Catalysed by lipoyltransferase 1: Lipt1.
2. [Lipoyl-carrier protein E2]-N6-octanoyl-L-lysine => Enzyme N6-(dihydrolipoyl)lysine. [Lipoyl-carrier protein E2]-N6-octanoyl-L-lysine + [Fe-S] cluster scaffold protein carrying a [4Fe-4S]2+ cluster + 2 S-Adenosyl-L-methionine + 2 Reduced [2Fe-2S] ferredoxin + 8 H+ <=> Enzyme N6-(dihydrolipoyl)lysine + [Fe-S] cluster scaffold protein + 2 Hydrogen sulfide + 4 Fe2+ + 2 L-Methionine + 2 5'-Deoxyadenosine + 2 Oxidized [2Fe-2S] ferredoxin (R12423, EC 2.8.1.8). Catalysed by lipoyl synthase: Las.
3. From the substrate of step 1: Octanoyl-[acp] => [Glycine cleavage system H]-N6-octanoyl-L-lysine. Reaction R12428 (Lipt2), as in step 1 of reaction sequence 7.
4. [Glycine cleavage system H]-N6-octanoyl-L-lysine => Dihydrolipoylprotein. Reaction R12424 (Las), as in step 2 of reaction sequence 7.

[Further reactions]
  L-Glutamate => L-Glutamyl-tRNA(Glu). tRNA(Glu) + L-Glutamate + ATP <=> L-Glutamyl-tRNA(Glu) + Diphosphate + AMP (R05578, EC 6.1.1.17). Catalysed by glutamyl-tRNA synthetase: GluRS-m (107041991); bifunctional glutamyl/prolyl-tRNA synthetase: GluProRS (107039163).
  Malonyl-[acp] methyl ester => 3-Ketoglutaryl-[acp] methyl ester. Malonyl-[acp] methyl ester + Malonyl-[acyl-carrier protein] <=> 3-Ketoglutaryl-[acp] methyl ester + CO2 + Acyl-carrier protein (R10115, EC 2.3.1.179). Catalysed by 3-oxoacyl-[acyl-carrier-protein] synthase II: 107044605.
  Glutaryl-[acp] methyl ester => 3-Ketopimeloyl-[acp] methyl ester. Glutaryl-[acp] methyl ester + Malonyl-[acyl-carrier protein] <=> 3-Ketopimeloyl-[acp] methyl ester + CO2 + Acyl-carrier protein (R10119, EC 2.3.1.179). Catalysed by 3-oxoacyl-[acyl-carrier-protein] synthase II: 107044605.
  Riboflavin => FMN. ATP + Riboflavin <=> ADP + FMN (R00549, EC 2.7.1.26). Catalysed by riboflavin kinase: Rfk (107037216).
  FMN => FAD. ATP + FMN <=> Diphosphate + FAD (R00161, EC 2.7.7.2). Catalysed by FAD synthetase: 107042223.
  5-Methoxy-2-methyl-3-(all-trans-polyprenyl)benzene-1,4-diol => 3-Demethylubiquinol. 5-Methoxy-2-methyl-3-(all-trans-polyprenyl)benzene-1,4-diol + Reduced acceptor + Oxygen <=> 3-Demethylubiquinol + Acceptor + H2O (R12067, EC 1.14.99.60). Catalysed by 3-demethoxyubiquinol 3-hydroxylase: Coq7.
  Cob(II)yrinate a,c diamide => Adenosyl cobyrinate a,c diamide. 2 ATP + 2 Cob(II)yrinate a,c diamide + [Reduced NADPH---hemoprotein reductase] <=> 2 Triphosphate + 2 Adenosyl cobyrinate a,c diamide + [Oxidized NADPH---hemoprotein reductase] (R12184, EC 2.5.1.17). Catalysed by cob(I)alamin adenosyltransferase: 107043738.
  L-Tryptophan => L-Formylkynurenine. L-Tryptophan + Oxygen <=> L-Formylkynurenine (R00678, EC 1.13.11.11). Catalysed by tryptophan 2,3-dioxygenase: vermilion (107039838).
  L-Formylkynurenine => L-Kynurenine. L-Formylkynurenine + H2O <=> Formate + L-Kynurenine (R01959, EC 3.5.1.9). Catalysed by arylformamidase: KFase (107046071).
  L-Kynurenine => 3-Hydroxy-L-kynurenine. L-Kynurenine + Oxygen + NADPH + H+ <=> 3-Hydroxy-L-kynurenine + NADP+ + H2O (R01960, EC 1.14.13.9). Catalysed by kynurenine 3-monooxygenase: cn (107044470).
  Deamino-NAD+ => NAD+. ATP + Deamino-NAD+ + L-Glutamine + H2O <=> AMP + Diphosphate + NAD+ + L-Glutamate (R00257, EC 6.3.5.1). Catalysed by NAD+ synthase (glutamine-hydrolysing): Nadsyn (107041249).
  D-Fructose 6-phosphate => D-Mannose 6-phosphate. D-Mannose 6-phosphate <=> D-Fructose 6-phosphate (R00772, EC 5.3.1.8). Catalysed by mannose-6-phosphate isomerase: Mpi (107039293).
  D-Mannose 6-phosphate <=> D-Mannose 1-phosphate (R01818, EC 5.4.2.8). Catalysed by phosphomannomutase: Pmm2 (107038796).
  D-Mannose 1-phosphate => GDP-mannose. GTP + D-Mannose 1-phosphate <=> Diphosphate + GDP-mannose (R00885, EC 2.7.7.13). Catalysed by mannose-1-phosphate guanylyltransferase: Gmppa (107037839), Gmppb (107043351).
  Dihydropteroate => Dihydrofolate. ATP + Dihydropteroate + L-Glutamate <=> ADP + Orthophosphate + Dihydrofolate (R02237, EC 6.3.2.17). Catalysed by folylpolyglutamate synthase: 107044289, 107044312.
  Dihydrofolate <=> Tetrahydrofolate. Tetrahydrofolate + NAD+ <=> Dihydrofolate + NADH + H+ (R00936, EC 1.5.1.3). Catalysed by dihydrofolate reductase: Dhfr (107039487).
  Dihydrofolate <=> Tetrahydrofolate. Tetrahydrofolate + NADP+ <=> Dihydrofolate + NADPH + H+ (R00939, EC 1.5.1.3). Catalysed by dihydrofolate reductase: Dhfr.
  2-Oxo-3-hydroxy-4-phosphobutanoate <=> O-Phospho-4-hydroxy-L-threonine. O-Phospho-4-hydroxy-L-threonine + 2-Oxoglutarate <=> 2-Oxo-3-hydroxy-4-phosphobutanoate + L-Glutamate (R05085, EC 2.6.1.52). Catalysed by phosphoserine aminotransferase: 107046431.
  Pyridoxine phosphate => Pyridoxal phosphate. Pyridoxine phosphate + Oxygen <=> Hydrogen peroxide + Pyridoxal phosphate (R00278, EC 1.4.3.5). Catalysed by pyridoxamine 5'-phosphate oxidase: 107043815, 107044895.
  Thiamin monophosphate => Thiamine. Thiamin monophosphate + H2O <=> Thiamine + Orthophosphate (R02135, EC 3.1.3.1). Catalysed by alkaline phosphatase: 107037409, 107040369, 107044128, 107048079.
  Thiamine => Thiamin diphosphate. ATP + Thiamine <=> AMP + Thiamin diphosphate (R00619, EC 2.7.6.2). Catalysed by thiamine pyrophosphokinase: 107048789.
  L-Valine <=> 3-Methyl-2-oxobutanoic acid. L-Valine + 2-Oxoglutarate <=> 3-Methyl-2-oxobutanoic acid + L-Glutamate (R01214, EC 2.6.1.42). Catalysed by branched-chain amino acid aminotransferase: Bcat (107038329).
  3-Aminopropanal => beta-Alanine. 3-Aminopropanal + NAD+ + H2O <=> beta-Alanine + NADH + H+ (R00904, EC 1.2.1.3). Catalysed by aldehyde dehydrogenase (NAD+): 107036768, 107036769, Aldh (107037815).
  7,8-Dihydroneopterin 3'-triphosphate => 7,8-Dihydroneopterin. 7,8-Dihydroneopterin 3'-triphosphate + 3 H2O <=> 7,8-Dihydroneopterin + 3 Orthophosphate (R04620, EC 3.1.3.1). Catalysed by alkaline phosphatase: 107037409, 107040369, 107044128, 107048079.
  Phylloquinol => Vitamin K1 epoxide. Gla protein + Vitamin K1 epoxide + H2O <=> Gla protein precursor + Phylloquinol + CO2 + Oxygen (R05144, EC 4.1.1.90). Catalysed by vitamin K-dependent gamma-carboxylase: GC (107048203).
  Vitamin K1 epoxide => Phylloquinone. Phylloquinone + Oxidized dithiothreitol + H2O <=> Vitamin K1 epoxide + Dithiothreitol (R03511, EC 1.17.4.4). Catalysed by vitamin-K-epoxide reductase (warfarin-sensitive): Vkor (107043343).
  Heme => Heme O. Heme + H2O + trans,trans-Farnesyl diphosphate <=> Heme O + Diphosphate (R07411, EC 2.5.1.141). Catalysed by heme o synthase: Cox10 (107036677).
  Heme O => Heme A. Heme O + H2O + 2 Acceptor <=> Heme A + 2 Reduced acceptor (R07412, EC 1.17.99.9). Catalysed by heme a synthase: 107036868.
  GTP => 7,8-Dihydroneopterin 3'-triphosphate. GTP + H2O <=> 7,8-Dihydroneopterin 3'-triphosphate + Formate (R00424, EC 3.5.4.16). Catalysed by GTP cyclohydrolase IA: Pu (107040439).
  7,8-Dihydroneopterin 3'-triphosphate => 6-Pyruvoyltetrahydropterin. 7,8-Dihydroneopterin 3'-triphosphate <=> 6-Pyruvoyltetrahydropterin + Triphosphate (R04286, EC 4.2.3.12). Catalysed by 6-pyruvoyltetrahydropterin/6-carboxytetrahydropterin synthase: purple (107037690).
  6-Pyruvoyltetrahydropterin => Tetrahydrobiopterin. Tetrahydrobiopterin + 2 NADP+ <=> 6-Pyruvoyltetrahydropterin + 2 NADPH + 2 H+ (R08208, EC 1.1.1.153). Catalysed by sepiapterin reductase: 107045712, 107045713, 107045744.
  Menaquinol => 2,3-Epoxymenaquinone. 2,3-Epoxymenaquinone + Gla protein + H2O <=> Menaquinol + Gla protein precursor + CO2 + Oxygen (R09991, EC 4.1.1.90). Catalysed by vitamin K-dependent gamma-carboxylase: GC.
  2,3-Epoxymenaquinone => Menaquinone. 2,3-Epoxymenaquinone + Dithiothreitol <=> Menaquinone + Oxidized dithiothreitol + H2O (R09992, EC 1.17.4.4). Catalysed by vitamin-K-epoxide reductase (warfarin-sensitive): Vkor.
  NAD+ => NADP+. ATP + NAD+ <=> ADP + NADP+ (R00104, EC 2.7.1.23). Catalysed by NAD+ kinase: 107037093, Nadk2 (107039985).
  Dihydrofolate <=> Folate. Dihydrofolate + NAD+ <=> Folate + NADH + H+ (R02235, EC 1.5.1.3). Catalysed by dihydrofolate reductase: Dhfr.
  Folate => Tetrahydrofolate. Tetrahydrofolate + 2 NAD+ <=> Folate + 2 NADH + 2 H+ (R00937, EC 1.5.1.3). Catalysed by dihydrofolate reductase: Dhfr.
  Tetrahydrofolate <=> THF-L-glutamate. ATP + Tetrahydrofolate + L-Glutamate <=> ADP + Orthophosphate + THF-L-glutamate (R00942, EC 6.3.2.17). Catalysed by folylpolyglutamate synthase: 107044289, 107044312.
  Folate => Tetrahydrofolate. Tetrahydrofolate + 2 NADP+ <=> Folate + 2 NADPH + 2 H+ (R00940, EC 1.5.1.3). Catalysed by dihydrofolate reductase: Dhfr.
  Dihydrofolate <=> Folate. Dihydrofolate + NADP+ <=> Folate + NADPH + H+ (R02236, EC 1.5.1.3). Catalysed by dihydrofolate reductase: Dhfr.
  Enzyme N6-(dihydrolipoyl)lysine <=> Enzyme N6-(lipoyl)lysine. Enzyme N6-(dihydrolipoyl)lysine + NAD+ <=> Enzyme N6-(lipoyl)lysine + NADH + H+ (R07618, EC 1.8.1.4). Catalysed by dihydrolipoyl dehydrogenase: 107035693.
  Pyridoxal <=> Pyridoxal phosphate. Pyridoxal phosphate + H2O <=> Pyridoxal + Orthophosphate (R00173, EC 3.1.3.74). Catalysed by pyridoxal phosphate phosphatase PHOSPHO2: 107035766.
  Pyridoxal <=> Pyridoxal phosphate. ATP + Pyridoxal <=> ADP + Pyridoxal phosphate (R00174, EC 2.7.1.35). Catalysed by pyridoxine kinase: Pdxk (107046214).
  L-Methionine => S-Adenosyl-L-methionine. Orthophosphate + Diphosphate + S-Adenosyl-L-methionine <=> ATP + L-Methionine + H2O (R00177, EC 2.5.1.6). Catalysed by S-adenosylmethionine synthetase: Sam-S (107048167).
  Nicotinate => Nicotinate D-ribonucleotide. Nicotinate D-ribonucleotide + Diphosphate + ADP + Orthophosphate <=> Nicotinate + 5-Phospho-alpha-D-ribose 1-diphosphate + ATP + H2O + H+ (R01724, EC 6.3.4.21). Catalysed by nicotinate phosphoribosyltransferase: Naprt (107047917).
  Cob(I)alamin => Cobamide coenzyme. ATP + Cob(I)alamin <=> Triphosphate + Cobamide coenzyme (R01492, EC 2.5.1.17). Catalysed by cob(I)alamin adenosyltransferase: 107043738.
  Pyridoxine <=> Pyridoxine phosphate. ATP + Pyridoxine <=> ADP + Pyridoxine phosphate (R01909, EC 2.7.1.35). Catalysed by pyridoxine kinase: Pdxk.
  Pyridoxine <=> Pyridoxine phosphate. Pyridoxine + Orthophosphate <=> Pyridoxine phosphate + H2O (R01911, EC 3.1.3.74). Catalysed by pyridoxal phosphate phosphatase PHOSPHO2: 107035766.
  Retinol <=> Retinal. Retinol + NAD+ <=> Retinal + NADH + H+ (R02124, EC 1.1.1.105). Catalysed by all-trans-retinol dehydrogenase (NAD+): 107041981, 107042806.
  3-(4-Hydroxyphenyl)pyruvate => Homogentisate. 3-(4-Hydroxyphenyl)pyruvate + Oxygen <=> Homogentisate + CO2 (R02521, EC 1.13.11.27). Catalysed by 4-hydroxyphenylpyruvate dioxygenase: Hpd (107040938).
  L-Cysteine => [Enzyme]-S-sulfanylcysteine. [Enzyme]-cysteine + L-Cysteine <=> [Enzyme]-S-sulfanylcysteine + L-Alanine (R07460, EC 2.8.1.7). Catalysed by cysteine desulfurase: Nfs1 (107042637).
  Retinol <=> Retinal. Retinol + NADP+ <=> Retinal + NADPH + H+ (R08379, EC 1.1.1.300). Catalysed by retinol dehydrogenase 12: 107035683.
  7,8-Dihydrobiopterin => Tetrahydrobiopterin. Tetrahydrobiopterin + NADP+ <=> 7,8-Dihydrobiopterin + NADPH + H+ (R11765, EC 1.5.1.3). Catalysed by dihydrofolate reductase: Dhfr.
  THF-polyglutamate <=> THF-polyglutamate. ATP + THF-polyglutamate(n) + L-Glutamate <=> ADP + Orthophosphate + THF-polyglutamate(n+1) (R04241, EC 6.3.2.17). Catalysed by folylpolyglutamate synthase: 107044289, 107044312.
  THF-polyglutamate => Tetrahydrofolate. THF-polyglutamate + (n-1) H2O <=> Tetrahydrofolate + (n-1) L-Glutamate (R04242, EC 3.4.19.9). Catalysed by gamma-glutamyl hydrolase: 107045077.

Name of this pathway: Biosynthesis of cofactors - Diachasma alloeum
KEGG pathway dam01240
Class: Pathway map

[Modules complete in this genome]
  Adenine ribonucleotide biosynthesis, IMP => ADP,ATP (M00049)
  Pyrimidine ribonucleotide biosynthesis, UMP => UDP/UTP,CDP/CTP (M00052)
  C1-unit interconversion, eukaryotes (M00141)
  Glutathione biosynthesis, glutamate => glutathione (M00118)
  Coenzyme A biosynthesis, pantothenate => CoA (M00120)
  Heme biosynthesis, animals and fungi, glycine => heme (M00868)
  Tetrahydrobiopterin biosynthesis, GTP => BH4 (M00842)
  Lipoic acid biosynthesis, eukaryotes, octanoyl-ACP => dihydrolipoyl-H (M00882)
  Lipoic acid biosynthesis, animals and bacteria, octanoyl-ACP => dihydrolipoyl-H => dihydrolipoyl-E2 (M00883)
  Molybdenum cofactor biosynthesis, GTP => molybdenum cofactor (M00880)
